Exchange and demand reactions in Prevotella amnii DSM 23384 JCM 14753
Subsystem of EMBL GEMs Prevotella amnii DSM 23384 JCM 14753, a genome-scale metabolic model of Prevotella amnii DSM 23384 JCM 14753. It holds 125 reactions.

Boundary reactions, extracellular space, both ways: D-Glucose; H2O; Meso-2,6-Diaminoheptanedioate; H+; 2-Oxobutanoate; 2-Phosphoglycolate; L-Leucine; 3'-AMP; 3'-cmp; 3'-GMP; 3-Methylbutanoic acid; L-alanine-D-glutamate-meso-2,6-diaminoheptanedioate; 3'-UMP; 4-Hydroxybenzoate; Chloride; L-Arabinose; L Arabinitol; Acetaldehyde; N-Acetyl-D-glucosamine; Acetate; Phosphate; Adenosine; Inosine; Ammonium; Adenine; L-Asparagine; L-Threonine; L-Arginine; Cys-Gly; Maltose; Maltotriose; Starch n=1200 repeat units (300 repeat units amylose, 900 repeat units amylopectin, corresponds to potatoe starch); Amylose (n=300 repeat units, alpha-1,4-glc); N-Acetyl-D-glucosamine(anhydrous)N-Acetylmuramic acid; Fe3+; L-Phenylalanine; Arsenite; Arsenate; Potassium; Methanol; Butyrate (n-C4:0); Calcium; Citrate; Magnesium; Mn2+; Co2+; Zinc; Formate; CO2; Cu2+; O2; Cytidine; Deoxyadenosine; Deoxyinosine; DAMP; Decanoate (n-C10:0); DCMP; Deoxycytidine; DGMP; Deoxyguanosine; DIMP; Dimethyl sulfide; Dimethyl sulfoxide; DUMP; Deoxyuridine; Phosphoethanolamine KDO(2)-lipid (A); Ethanolamine; Ethanol; H2; Fe2+; Enterochelin; Fe-enterobactin; Sn-Glycero-3-phosphoethanolamine; D-Galactose; Galactitol; D-Glucuronate; Glycerol 3-phosphate; Glycolate; Glycogen (n=1500 repeat units) (glc alpha 1,4/6 glc); Glycerol; GMP; Guanosine; Guanine; Hydrogen sulfide; L-Histidine; 4-Hydroxyphenylacetate; Hypoxanthine; Hexanoate (n-C6:0); L-Isoleucine; KDO(2)-lipid IV(A); Lactose; L-alanine-L-glutamate; Maltopentaose; Maltotetraose; D-Mannose 1-phosphate; L-Methionine; Undecaprenyl diphosphate; NMN; Nitrite; Nitrate; Uridine; Undecaprenyl diphosphate galactose-rhamnose-mannose-abequose-acetyl; Octanoate (n-C8:0); Propionate (n-C3:0); L-Prolinylglycine; Putrescine; Pullulan (n=1200 repeat units, alpha-1,4 and alph-1,6 bounds); Pyruvate; UDPglucose; Sulfate; L-Valine; Spermidine; UDPgalactose; Urea; Salmochelin-S4-Fe-III; Salmochelin-S4; D-tartrate; Thiamin; Thymidine; Thymine; Toluene; Undecaprenyl phosphate; Xanthine; Xanthosine.

Boundary reactions, cytosol, leaves the system: 4-hydroxy-5-methyl-3(2H)-furanone.